1736229.0 (lanl/friendlyNets): Inositol phosphate metabolism
Organism: Devosia sp. Leaf64
5 reactions and 5 genes.
The model file names no subsystems; reactions are grouped by the subsystem or pathway that their identifiers have in BiGG, VMH, KEGG or MetaCyc, so a group may be only a fragment of its pathway.

1. 1D-myo-Inositol 1-phosphate phosphohydrolase (rxn00881_c0), EC 3.1.3.25
   Inositol 1-phosphate + H2O => L-Inositol + Phosphate  (cytosol)
   Genes: WP_062628850.1 or WP_061909459.1

2. ATP:5-dehydro-2-deoxy-D-gluconate 6-phosphotransferase (rxn03023_c0), EC 2.7.1.92
   5-Dehydro-2-deoxy-D-gluconate + ATP => DKHP + ADP + H+  (cytosol)
   Genes: WP_244484053.1

3. 5-Deoxy-glucuranate isomerase (rxn12146_c0), EC 5.3.1.-
   5-Deoxy glucuronic acid <=> DKH  (cytosol)
   Genes: WP_062631095.1

4. 1D-myo-Inositol 4-phosphate phosphohydrolase (rxn00882_c0), EC 3.1.3.25
   Inositol 4-phosphate + H2O => Phosphate + L-Inositol  (cytosol)
   Genes: WP_062628850.1 or WP_061909459.1

5. 2,4,6/3,5-Pentahydroxycyclohexanone hydro-lyase (rxn02007_c0), EC 4.2.1.44
   2-Inosose => DKDI + H2O  (cytosol)
   Genes: WP_062631096.1

Genes: WP_062628850.1, WP_061909459.1, WP_244484053.1, WP_062631095.1, WP_062631096.1